modelGb1_bin43 (Angione-Lab/XTREAM-WP2-metabolic-modelling): Transport
Organism: an organism or community that the file does not name
62 reactions and 16 genes.
The model file names no subsystems; reactions are grouped by the subsystem or pathway that their identifiers have in BiGG, VMH, KEGG or MetaCyc, so a group may be only a fragment of its pathway.

1. MNXR68734
   4-Hydroxy-benzyl alcohol [extracellular space] <=> 4-Hydroxy-benzyl alcohol [cytosol]

2. 5-Dehydro-D-gluconate transport (transport mechanism unknown - evidence from biolog data)
   5-Dehydro-D-gluconate [extracellular space] <=> 5-Dehydro-D-gluconate [cytosol]

3. L-alanine transport via ABC system
   L-Alanine [extracellular space] + ATP [cytosol] + H2O [cytosol] => ADP [cytosol] + L-Alanine [cytosol] + H+ [cytosol] + Phosphate [cytosol]
   Genes: NODE_17966_length_4476_cov_21_868808

4. Arginineornithine antiporter
   L-Arginine [extracellular space] + L Ornithine [cytosol] <=> L-Arginine [cytosol] + L Ornithine [extracellular space]

5. R R  butanediol transport
   R R 2 3 Butanediol [cytosol] <=> R R 2 3 Butanediol [extracellular space]

6. Choline sulfate transport in via ABC system
   ATP [cytosol] + Choline sulfate [extracellular space] + H2O [cytosol] => ADP [cytosol] + Choline sulfate [cytosol] + H+ [cytosol] + Phosphate [cytosol]

7. COAt
   Coenzyme A [extracellular space] <=> Coenzyme A [cytosol]

8. Dodecanoate transport via proton symport
   Dodecanoate (n-C12:0) [periplasm] + H+ [periplasm] => Dodecanoate (n-C12:0) [cytosol] + H+ [cytosol]

9. Diacetyl diffusion
   Diacetyl [cytosol] <=> Diacetyl [extracellular space]

10. Dipeptide transport via ABC system  ala asp
   Ala L asp L [extracellular space] + ATP [cytosol] + H2O [cytosol] => ADP [cytosol] + Ala L asp L [cytosol] + H+ [cytosol] + Phosphate [cytosol]
   Genes: NODE_14802_length_4998_cov_18_609347 and NODE_4175_length_9953_cov_25_951202

11. Dipeptide transport via ABC system  gly glu
   ATP [cytosol] + Gly glu L [extracellular space] + H2O [cytosol] => ADP [cytosol] + Gly glu L [cytosol] + H+ [cytosol] + Phosphate [cytosol]
   Genes: NODE_14802_length_4998_cov_18_609347 and NODE_4175_length_9953_cov_25_951202

12. Dipeptide transport via ABC system  met ala
   ATP [cytosol] + H2O [cytosol] + Met L ala L C8H16N2O3S [extracellular space] => ADP [cytosol] + H+ [cytosol] + Met L ala L C8H16N2O3S [cytosol] + Phosphate [cytosol]
   Genes: NODE_14802_length_4998_cov_18_609347 and NODE_4175_length_9953_cov_25_951202

13. Dipeptide transport via ABC system  gly asp
   ATP [cytosol] + Gly asp L [extracellular space] + H2O [cytosol] => ADP [cytosol] + Gly asp L [cytosol] + H+ [cytosol] + Phosphate [cytosol]
   Genes: NODE_14802_length_4998_cov_18_609347 and NODE_4175_length_9953_cov_25_951202

14. Dipeptide transport via ABC system  gly pro L
   ATP [cytosol] + Gly pro L C7H12N2O3 [extracellular space] + H2O [cytosol] => ADP [cytosol] + Gly pro L C7H12N2O3 [cytosol] + H+ [cytosol] + Phosphate [cytosol]
   Genes: NODE_14802_length_4998_cov_18_609347 and NODE_4175_length_9953_cov_25_951202

15. Dipeptide transport via ABC system  cgly
   ATP [cytosol] + Cys Gly [extracellular space] + H2O [cytosol] => ADP [cytosol] + Cys Gly [cytosol] + H+ [cytosol] + Phosphate [cytosol]
   Genes: NODE_14802_length_4998_cov_18_609347 and NODE_4175_length_9953_cov_25_951202

16. Dipeptide transport via ABC system  ala glu
   Ala L glu L [extracellular space] + ATP [cytosol] + H2O [cytosol] => ADP [cytosol] + Ala L glu L [cytosol] + H+ [cytosol] + Phosphate [cytosol]
   Genes: NODE_14802_length_4998_cov_18_609347 and NODE_4175_length_9953_cov_25_951202

17. Dipeptide transport via ABC system  gly asn
   ATP [cytosol] + Gly asn L [extracellular space] + H2O [cytosol] => ADP [cytosol] + Gly asn L [cytosol] + H+ [cytosol] + Phosphate [cytosol]
   Genes: NODE_14802_length_4998_cov_18_609347 and NODE_4175_length_9953_cov_25_951202

18. Glucose-6-phosphate transport via phosphate antiport
   D-Glucose 6-phosphate [extracellular space] + 2 Phosphate [cytosol] => D-Glucose 6-phosphate [cytosol] + 2 Phosphate [extracellular space]

19. D-Galactarate transport (transport mechanism unknown - evidence from biolog data)
   D-Galactarate [extracellular space] <=> D-Galactarate [cytosol]

20. Galactomannan transport via ABC system
   ATP [cytosol] + Galactomannan(n=6 repeat units mannose, alpha-1,4 man) [extracellular space] + H2O [cytosol] => ADP [cytosol] + Galactomannan(n=6 repeat units mannose, alpha-1,4 man) [cytosol] + H+ [cytosol] + Phosphate [cytosol]
   Genes: NODE_22589_length_3921_cov_22_713916

21. Galactitol transport via PEP:Pyr PTS
   Galactitol [extracellular space] + Phosphoenolpyruvate [cytosol] => Galactitol 1-phosphate [cytosol] + Pyruvate [cytosol]

22. Galactose transport via PTS
   D-Galactose [extracellular space] + Phosphoenolpyruvate [cytosol] <=> D-Galactose 6-phosphate [cytosol] + Pyruvate [cytosol]

23. Gly-Phe ABC transporters
   ATP [cytosol] + Gly-Phe [extracellular space] + H2O [cytosol] => ADP [cytosol] + Gly-Phe [cytosol] + Phosphate [cytosol]

24. Glycine transport via ABC system
   ATP [cytosol] + Glycine [periplasm] + H2O [cytosol] => ADP [cytosol] + Glycine [cytosol] + H+ [cytosol] + Phosphate [cytosol]
   Genes: NODE_3237_length_11350_cov_23_316600

25. Glutathione transport
   ATP [cytosol] + Reduced glutathione [extracellular space] + H2O [cytosol] => ADP [cytosol] + Reduced glutathione [cytosol] + H+ [cytosol] + Phosphate [cytosol]
   Genes: NODE_12032_length_5615_cov_22_207734

26. H2s transport (diffusion)
   Hydrogen sulfide [cytosol] <=> Hydrogen sulfide [extracellular space]
   Genes: none (spontaneous)

27. Hydrogen transport
   Hydrogen [cytosol] <=> Hydrogen [extracellular space]

28. Hydroxymethl pyrimidine phosphate ABC transport
   4-Amino-5-hydroxymethyl-2-methylpyrimidine [extracellular space] + ATP [cytosol] + H2O [cytosol] => 4-Amino-5-hydroxymethyl-2-methylpyrimidine [cytosol] + ADP [cytosol] + H+ [cytosol] + Phosphate [cytosol]

29. L-isoleucine transport via ABC system
   ATP [cytosol] + H2O [cytosol] + L-Isoleucine [extracellular space] => ADP [cytosol] + H+ [cytosol] + L-Isoleucine [cytosol] + Phosphate [cytosol]
   Genes: NODE_17966_length_4476_cov_21_868808

30. Potassium transport via uniport (facilitated diffusion)
   Potassium [extracellular space] <=> Potassium [cytosol]

31. L-leucine transport via ABC system
   ATP [cytosol] + H2O [cytosol] + L-Leucine [extracellular space] => ADP [cytosol] + H+ [cytosol] + L-Leucine [cytosol] + Phosphate [cytosol]
   Genes: NODE_17966_length_4476_cov_21_868808

32. L-leucine transport in via sodium symport
   L-Leucine [periplasm] + Sodium [periplasm] <=> L-Leucine [cytosol] + Sodium [cytosol]

33. Tripeptide transport
   ATP [cytosol] + H2O [cytosol] + Lysine-glutamine-glycine tripeptide [extracellular space] => ADP [cytosol] + H+ [cytosol] + Lysine-glutamine-glycine tripeptide [cytosol] + Phosphate [cytosol]

34. D-Malate transport (transport mechanism unknown - evidence from biolog data)
   D-Malate [extracellular space] <=> D-Malate [cytosol]

35. Magnesium transport in/out via permease (no H+)
   Magnesium [cytosol] <=> Magnesium [extracellular space]
   Genes: NODE_10366_length_6081_cov_23_427315

36. Ammonia ireversible transport (periplasm)
   H+ [periplasm] + Ammonium [periplasm] => H+ [cytosol] + Ammonium [cytosol]
   Genes: NODE_108058_length_1523_cov_20_739782

37. Nitrate transport in via nitrite antiport
   Nitrite [cytosol] + Nitrate [extracellular space] => Nitrite [extracellular space] + Nitrate [cytosol]

38. OXAt_1
   Oxalate [extracellular space] <=> Oxalate [cytosol]

39. Phenylethylalcohol transport
   Phenylethyl alcohol [cytosol] <=> Phenylethyl alcohol [extracellular space]

40. Phosphate transport via ABC system, EC 3.6.3.27
   ATP [cytosol] + H2O [cytosol] + Phosphate [extracellular space] => ADP [cytosol] + H+ [cytosol] + 2 Phosphate [cytosol]
   Genes: NODE_13964_length_5166_cov_25_120524

41. Propanoyl phosphate transport (transport mechanism unknown - evidence from biolog data)
   Propanoyl phosphate [extracellular space] <=> Propanoyl phosphate [cytosol]

42. Tripeptide Opp3 transport
   ATP [cytosol] + H2O [cytosol] + Proline-histidine-glutamine tripeptide [extracellular space] => ADP [cytosol] + H+ [cytosol] + Phosphate [cytosol] + Proline-histidine-glutamine tripeptide [cytosol]
   Genes: NODE_4175_length_9953_cov_25_951202

43. L-Rhamnose transport (transport mechanism unknown - evidence from biolog data)
   L-Rhamnose [extracellular space] <=> L-Rhamnose [cytosol]

44. L-rhamnose transport (ATP-dependent)
   ATP [cytosol] + H2O [cytosol] + L-Rhamnose [extracellular space] => ADP [cytosol] + H+ [cytosol] + Phosphate [cytosol] + L-Rhamnose [cytosol]
   Genes: NODE_22589_length_3921_cov_22_713916

45. Tripeptide transport
   ATP [cytosol] + H2O [cytosol] + Serine-glutamine-glycine tripeptide [extracellular space] => ADP [cytosol] + H+ [cytosol] + Phosphate [cytosol] + Serine-glutamine-glycine tripeptide [cytosol]
   Genes: NODE_4175_length_9953_cov_25_951202

46. L-serine transport via ABC system (periplasm)
   ATP [cytosol] + H2O [cytosol] + L-Serine [periplasm] => ADP [cytosol] + H+ [cytosol] + Phosphate [cytosol] + L-Serine [cytosol]
   Genes: NODE_3237_length_11350_cov_23_316600

47. Siderophore Mediated Iron Acquisition: Staphyloferrin B transport via ABC
   ATP [cytosol] + H2O [cytosol] + Iron bound extracellular staphyloferrin A [extracellular space] => ADP [cytosol] + Fe2+ [cytosol] + H+ [cytosol] + Phosphate [cytosol] + Staphyloferrin A [cytosol]

48. STFRNAt
   Staphyloferrin A [cytosol] => Staphyloferrin A [extracellular space]
   Genes: NODE_60913_length_2177_cov_23_122526

49. Tartrate/succinate antiporter
   Succinate [cytosol] + L-tartrate [extracellular space] <=> Succinate [extracellular space] + L-tartrate [cytosol]

50. L-valine transport via ABC system
   ATP [cytosol] + H2O [cytosol] + L-Valine [extracellular space] => ADP [cytosol] + H+ [cytosol] + Phosphate [cytosol] + L-Valine [cytosol]
   Genes: NODE_17966_length_4476_cov_21_868808

51. D-xylose transport via ABC system
   ATP [cytosol] + H2O [cytosol] + D-Xylose [extracellular space] => ADP [cytosol] + H+ [cytosol] + Phosphate [cytosol] + D-Xylose [cytosol]
   Genes: NODE_17966_length_4476_cov_21_868808 or (NODE_22589_length_3921_cov_22_713916 and NODE_22697_length_3909_cov_20_226777 and NODE_26451_length_3578_cov_21_771218)

52. Facilitated diffusion
   Folate [extracellular space] => Folate [cytosol]

53. Acetoin transport via ABC system
   R Acetoin [extracellular space] + ATP [cytosol] + H2O [cytosol] => R Acetoin [cytosol] + ADP [cytosol] + H+ [cytosol] + Phosphate [cytosol]
   Genes: NODE_31065_length_3259_cov_21_841760 or NODE_4289_length_9801_cov_21_952288

54. Acetoin efflux  via ABC system
   R Acetoin [cytosol] + ATP [cytosol] + H2O [cytosol] => R Acetoin [extracellular space] + ADP [cytosol] + H+ [cytosol] + Phosphate [cytosol]
   Genes: NODE_31065_length_3259_cov_21_841760

55. Chloride transport via proton antiport (2:1) (periplasm)
   2 Chloride [cytosol] + H+ [extracellular space] => 2 Chloride [extracellular space] + H+ [cytosol]

56. Major Facilitator(MFS) TCDB:2.A.1.14.6
   Chloride [extracellular space] <=> Chloride [cytosol]

57. Copper transport via ABC system, EC 3.6.3.4
   ATP [cytosol] + Copper [extracellular space] + H2O [cytosol] => ADP [cytosol] + Copper [cytosol] + H+ [cytosol] + Phosphate [cytosol]
   Genes: NODE_49828_length_2460_cov_23_095634

58. Copper export via ATPase, EC 3.6.3.4
   ATP [cytosol] + Copper [cytosol] + H2O [cytosol] => ADP [cytosol] + Copper [extracellular space] + H+ [cytosol] + Phosphate [cytosol]
   Genes: NODE_49828_length_2460_cov_23_095634

59. Manganese transport in via proton symport
   H+ [extracellular space] + Manganese [extracellular space] => H+ [cytosol] + Manganese [cytosol]

60. Mn2t
   2 H+ [extracellular space] + Manganese [cytosol] => 2 H+ [cytosol] + Manganese [extracellular space]

61. Nickel transport via ABC system, EC 3.6.3.24
   ATP [cytosol] + H2O [cytosol] + Nickel [extracellular space] => ADP [cytosol] + H+ [cytosol] + Nickel [cytosol] + Phosphate [cytosol]
   Genes: NODE_22697_length_3909_cov_20_226777 and NODE_5529_length_8568_cov_18_860214

62. Nickel transport in/out via permease(noH+)
   Nickel [cytosol] <=> Nickel [extracellular space]